AGORA2 Streptococcus mutans TCI 294, a genome-scale metabolic model of Streptococcus mutans TCI 294: subsystems with one or two reactions

Benzoate degradation
1. 4-oxalocrotonate tautomerase (2HMCOXT), EC 5.3.2.6
   2-Hydroxymuconate <-> 4-Oxalocrotonate  (cytosol)
   Genes: KCE_RS0104910
2. 4-carboxymuconolactone decarboxylase (CMLDC), EC 4.1.1.44
   2-Carboxy-2,5-dihydro-5-oxofuran-2-acetate + H+ -> 5-Oxo-4,5-dihydrofuran-2-acetate + CO2  (cytosol)
   Genes: KCE_RS0103090 or trpC

Zeatin biosynthesis
1. 2-Isopentenyl-diphosphate:ATP delta2-isopentenyltransferase (2IPDPIPT)
   ATP + Dimethylallyl diphosphate + H+ <-> Isopentenyladenosine-5-triphosphate + Diphosphate  (cytosol)
   Genes: KCE_RS0104325 or folP
2. 2-Isopentenyl-diphosphate:ADP delta2-isopentenyltransferase (IPDPIPT)
   ADP + Dimethylallyl diphosphate + H+ <-> Isopnetenyladenosine-5-diphosphate + Diphosphate  (cytosol)
   Genes: folP or KCE_RS0104325

Carbon fixation pathways in prokaryotes
1. 3-Hydroxypropionyl-CoA hydro-lyase (3HPCOAHL)
   3-hydroxypropanoyl-CoA(4-) <-> H2O + acryloyl-CoA(4-)  (cytosol)
   Genes: WP_002266868.1

Aminobenzoate degradation
1. 4-Nitrophenyl phosphate phosphohydrolase (4NTPPH2), EC 3.1.3.1, 3.1.3.2, 3.1.3.41
   4-nitrophenyl phosphate(2-) + H2O -> H+ + phosphate + 4-Hydroxynitrobenzene, p-Nitrophenol  (cytosol)
   Genes: I6L88_RS05345
2. Acylamide aminohydrolase (BZAMAH), EC 3.5.1.4
   Benzamide + H2O -> benzoate + Ammonium  (cytosol)
   Genes: KCE_RS0108590

Steroid metabolism
1. Acetyl-CoA:cortisol O-acetyltransferase (ACCOACORAT)
   Acetyl-CoA + cortisol <-> CoA + Hydrocortisone acetate  (cytosol)
   Genes: WP_002265713.1

Biotin metabolism
1. adenosylmethionine-8-amino-7-oxononanoate transaminase (AMAOTr), EC 2.6.1.62
   8-Amino-7-oxononanoate + S-Adenosyl-L-methionine <-> S-Adenosyl-4-methylthio-2-oxobutanoate + 7,8-Diaminononanoate  (cytosol)
   Genes: KCE_RS0101700
2. biotin-carboxyl-carrier-protein:carbon-dioxide ligase (ADP-forming) (BTNCLi)
   Holocarboxylase (biotin covalent bound to Lys residue of apoC) + ATP + Bicarbonate -> ADP + Carboxybiotin-carboxyl-carrier protein + H+ + phosphate  (cytosol)
   Genes: (unknown gene and KCE_RS0107050 and KCE_RS0107790 and KCE_RS0107800) or WP_019321119.1

Atrazine degradation
1. biuret amidohydrolase (BUAMDH)
   Biuret + H2O <-> Allophanate + Ammonium  (cytosol)
   Genes: KCE_RS0100580 or WP_002263599.1
2. Biuret amidohydrolase (BURTADH)
   Biuret + H2O + H+ <-> CO2 + Ammonium + Urea  (cytosol)
   Genes: KCE_RS0100580 or WP_002263599.1

C5-branched dibasic acid metabolism
1. (3S)-citryl-CoA oxaloacetate-lyase (acetyl-CoA-forming) (CCOAOAAL)
   (3S)-Citryl-CoA <-> Acetyl-CoA + H+ + Oxaloacetate  (cytosol)
   Genes: WP_019321326.1
2. methyloxaloacetate carboxy-lyase (2-oxobutanoate-forming) (MOACL)
   2-Oxobutanoate + CO2 <-> H+ + Methyloxaloacetate  (cytosol)
   Genes: KCE_RS0104185 or WP_019321222.1

Toluene degradation
1. 4-Carboxymethyl-4-methylbut-2-en-1,4-olide methylmutase (CMMBMM)
   4-Methylmuconolactone <-> 3-Methylmuconolactone  (cytosol)
   Genes: WP_002266367.1

Methane metabolism
1. formaldehyde dehydrogenase (FALDH2), EC 1.1.1, 1.1.1.284
   hydroxymethylglutathione + NAD+ <-> S-formylglutathionate(1-) + H+ + NADH  (cytosol)
   Genes: I6L88_RS09435 or KCE_RS0100475
2. S-(hydroxymethyl)glutathione:NADP+ oxidoreductase (SHMGTyOX), EC 1.1.1.284
   S-(hydroxymethyl)glutathione(1-) + NADP+ <-> S-formylglutathionate(1-) + H+ + NADPH  (cytosol)
   Genes: I6L88_RS09435 or KCE_RS0100475

Bile acid metabolism
1. Glycodeoxycholate hydrolysis by bile salt hydrolase (EC 3.5.1.24) (GDCABSHe)
   Glycodeoxycholic Acid + H2O -> deoxycholic acid + Glycine + H+  (extracellular space)
   Genes: WP_002276763.1 or I6L88_RS05615 or KCE_RS0103100
2. Taurodeoxycholate hydrolysis by bile salt hydrolase (EC 3.5.1.24) (TDCABSHe)
   H2O + Taurodeoxycholic acid -> deoxycholic acid + Taurine  (extracellular space)
   Genes: I6L88_RS05615 or KCE_RS0103100 or WP_002276763.1

tRNA Charging
1. glutamyl-tRNA reductase (GLUTRR), EC 1.2.1.70
   L-Glutamyl-tRNA(Glu) + H+ + NADPH -> L-Glutamate 1-semialdehyde + NADP+ + tRNA (Glu)  (cytosol)
2. Glutamyl-tRNA synthetase (GLUTRS), EC 6.1.1.17
   ATP + L-glutamate + tRNA (Glu) -> AMP + L-Glutamyl-tRNA(Glu) + Diphosphate  (cytosol)
   Genes: KCE_RS0101460

Geraniol degradation
1. geranial:NAD+ oxidoreductase (GRNLOR)
   H2O + NAD+ + trans-Citral <-> Geranic acid + 2 H+ + NADH  (cytosol)
   Genes: KCE_RS0104415 or I6L88_RS04405

Biosynthesis of siderophore group nonribosomal peptides
1. isochorismatase (ICHORT), EC 3.3.2.1
   H2O + Isochorismate -> 2,3-Dihydro-2,3-dihydroxybenzoate + Pyruvate  (cytosol)
   Genes: I6L88_RS00675

Histone phosphorylation
1. [Protein]-L-serine epimerase (LSERE)
   Protein serine <-> [Protein]-D-serine  (cytosol)
   Genes: racE or KCE_RS0107710
2. ATP:protein-L-histidine N(pi)-phosphotransferase (PHPT)
   ATP + Protein histidine -> ADP + H+ + Protein N-pros-phosphohistidine  (cytosol)
   Genes: I6L88_RS00060 or KCE_RS0108780 or KCE_RS0105855

Limonene and pinene degradation
1. cis-2-Methyl-5-isopropylhexa-2,5-dienal dehydrogenase (MIPHDDH)
   cis-2-Methyl-5-isopropylhexa-2,5-dienal + H2O + NAD+ <-> cis-2-Methyl-5-isopropylhexa-2,5-dienoic acid + 2 H+ + NADH  (cytosol)
   Genes: I6L88_RS04405 or KCE_RS0104415
2. trans-2-Methyl-5-isopropylhexa-2,5-dienal dehydrogenase (TMIPHDH)
   H2O + NAD+ + trans-2-Methyl-5-isopropylhexa-2,5-dienal <-> 2 H+ + NADH + trans-2-Methyl-5-isopropylhexa-2,5-dienoic acid  (cytosol)
   Genes: I6L88_RS04405 or KCE_RS0104415

Primary amine metabolism
1. N-Methyl-2-oxoglutaramate methylamidohydrolase (MOGMAH)
   H2O + N-Methyl-2-oxoglutaramate <-> 2-Oxoglutarate + methylammonium  (cytosol)
   Genes: WP_019321256.1 or KCE_RS0103170

Cyanoamino acid metabolism
1. (Z)-phenylacetaldehyde-oxime hydro-lyase (PACALDOHL)
   (Z)-Phenylacetaldehyde oxime <-> Benzyl cyanide + H2O  (cytosol)
   Genes: WP_002266291.1 or KCE_RS0108195

Oxidative phosphorylation
1. Inorganic Diphosphatase (PPA), EC 3.6.1.1
   H2O + Diphosphate -> H+ + 2 phosphate  (cytosol)
   Genes: KCE_RS0107560 or I6L88_RS01335

Lipoate metabolism
1. RE1944 (RE1944C), EC 2.3.1.65
   ATP + Lipoate <-> lipoyl-AMP(1-) + Diphosphate  (cytosol)
   Genes: KCE_RS0100525

Carbon fixation in photosynthetic organisms
1. Sedoheptulose 1,7-bisphosphate 1-phosphohydrolase (S17BPH)
   H2O + Sedoheptulose 1,7-bisphosphate -> phosphate + Sedoheptulose 7-phosphate  (cytosol)
   Genes: KCE_RS0106625

Selenoamino acid metabolism
1. Se-Adenosylselenohomocysteine Hydrolase (SEAHCYSHYD), EC 3.3.1.1
   H2O + Se-Adenosylselenohomocysteine -> Adenosine + Selenohomocysteine  (cytosol)
   Genes: I6L88_RS00675

ROS detoxification
1. Superoxide Dismutase (SPODM), EC 1.15.1.1
   2 H+ + 2 superoxide -> Hydrogen peroxide + O2  (cytosol)
   Genes: KCE_RS0102830
2. hydrogen peroxide reductase (thioredoxin) (THIORDXi), EC 1.11.1.7
   Hydrogen peroxide + Reduced thioredoxin -> 2 H2O + Oxidized thioredoxin  (cytosol)
   Genes: KCE_RS0108355 or WP_002264478.1

Taurine and hypotaurine metabolism
1. Hypotaurine:NAD+ Oxidoreductase (r0381)
   H2O + Hypotaurine + NAD+ <-> H+ + NADH + Taurine  (cytosol)
   Genes: WP_002267243.1
2. L-arginine:taurine amidinotransferase (TAUAT)
   L-arginine + Taurine <-> Ornithine + Taurocyamine  (cytosol)
   Genes: KCE_RS0102210

Others
1. triphosphoribosyl-dephospho-CoA synthase (TPRDPCOAS)
   ATP + Dephospho-CoA + H+ <-> Adenine + 2-(5-triphosphoribosyl)-3-dephospho-CoA  (cytosol)
   Genes: WP_002266834.1 or KCE_RS0107500 or KCE_RS0103850

CoA catabolism
1. ATP:Pantothenate 4-Phosphotransferase (r0679), EC 2.7.1.33
   N-[(R)-pantothenoyl]-L-cysteinate + ATP <-> N-((R)-4-Phosphopantothenoyl)-L-cysteine + ADP + H+  (cytosol)
   Genes: KCE_RS0105090

Bile acid synthesis
1. Alcohol Dehydrogenase Bile Acid Biosynthesis (r0739)
   NAD+ + 5beta-cholestane-3alpha,7alpha,26-triol <-> H+ + NADH + 3alpha,7alpha-dihydroxy-5beta-cholestan-26-al  (cytosol)
   Genes: KCE_RS0108350 or KCE_RS0100595